Fatty acid biosynthesis in Desulfitobacterium dichloroeliminans (strain LMG P-21439 / DCA1)
Subsystem of Path2Models BMID000000142243, a genome-scale metabolic model of Desulfitobacterium dichloroeliminans (strain LMG P-21439 / DCA1). It holds 42 reactions and 13 genes.
The model assigns no subsystems; reactions are grouped by the KEGG pathway of their KEGG reaction, so a group may be only a fragment of its pathway. Arrows are two-way because the pipeline did not curate directions.

reaction | equation | compartment | EC | gene rule | PMID
Hexadecanoyl-[acyl-carrier protein]:malonyl-CoA C-acyltransferase(decarboxylating, oxoacyl- and enoyl-reducing) | H(+) + NADH(2-) + trans-Hexadec-2-enoyl-[acp] ⇌ NAD(+) + palmitoyl-[acyl-carrier protein] | intracellular | 1.3.1.9, 2.3.1.86 | Desdi_2680 | -
R07762 | CO(2) + 3-Oxostearoyl-[acp] + holo-[acyl-carrier protein] ⇌ carboxyacetyl-[acyl-carrier protein] + palmitoyl-[acyl-carrier protein] | intracellular | 2.3.1.179, 2.3.1.199, 2.3.1.41 | Desdi_2675 | -
Hexadecanoyl-[acyl-carrier protein:malonyl-CoA C-acyltransferase(decarboxylating, oxoacyl- and enoyl-reducing and thioester-hydrolysing) | H(+) + trans-Hexadec-2-enoyl-[acp] + NADPH ⇌ NADP(+) + palmitoyl-[acyl-carrier protein] | intracellular | 1.3.1.10, 2.3.1.85 | Desdi_2680 | -
R07763 | H(+) + 3-Oxostearoyl-[acp] + NADPH ⇌ 3-Hydroxyoctadecanoyl-[acp] + NADP(+) | intracellular | 1.1.1.100 | Desdi_2306 or Desdi_2678 or Desdi_2707 or Desdi_3193 or Desdi_3194 | -
R07764 | H2O + (2E)-Octadecenoyl-[acp] ⇌ 3-Hydroxyoctadecanoyl-[acp] | intracellular | 4.2.1.134 | Desdi_3416 | -
(3R)-3-Hydroxypalmitoyl-[acyl-carrier-protein]:NADP+ oxidoreductase | H(+) + 3-oxopalmitoyl-[acyl-carrier protein] + NADPH ⇌ (3R)-3-Hydroxypalmitoyl-[acyl-carrier protein] + NADP(+) | intracellular | 1.1.1.100, 2.3.1.85, 2.3.1.86 | Desdi_2306 or Desdi_2678 or Desdi_2707 or Desdi_3193 or Desdi_3194 | -
(3R)-3-Hydroxypalmitoyl-[acyl-carrier-protein] hydro-lyase | H2O + trans-Hexadec-2-enoyl-[acp] ⇌ (3R)-3-Hydroxypalmitoyl-[acyl-carrier protein] | intracellular | 2.3.1.85, 2.3.1.86, 4.2.1.59, 4.2.1.61 | Desdi_3416 | -
(3R)-3-Hydroxytetradecanoyl-[acyl-carrier-protein]:NADP+ oxidoreductase | H(+) + 3-Oxotetradecanoyl-[acp] + NADPH ⇌ (3R)-3-Hydroxytetradecanoyl-[acyl-carrier protein] + NADP(+) | intracellular | 1.1.1.100, 2.3.1.85, 2.3.1.86 | Desdi_2306 or Desdi_2678 or Desdi_2707 or Desdi_3193 or Desdi_3194 | -
(3R)-3-Hydroxypalmitoyl-[acyl-carrier-protein] hydro-lyase | H2O + trans-Tetradec-2-enoyl-[acp] ⇌ (3R)-3-Hydroxytetradecanoyl-[acyl-carrier protein] | intracellular | 2.3.1.85, 2.3.1.86, 4.2.1.59, 4.2.1.61 | Desdi_3416 | -
(3R)-3-Hydroxydodecanoyl-[acyl-carrier-protein]:NADP+ oxidoreductase | H(+) + 3-Oxododecanoyl-[acp] + NADPH ⇌ (R)-3-Hydroxydodecanoyl-[acp] + NADP(+) | intracellular | 1.1.1.100, 2.3.1.85, 2.3.1.86 | Desdi_2306 or Desdi_2678 or Desdi_2707 or Desdi_3193 or Desdi_3194 | -
(3R)-3-Hydroxybutanoyl-[acyl-carrier-protein] hydro-lyase | H2O + trans-Dodec-2-enoyl-[acp] ⇌ (R)-3-Hydroxydodecanoyl-[acp] | intracellular | 2.3.1.85, 2.3.1.86, 4.2.1.58, 4.2.1.59, 4.2.1.60, 4.2.1.61 | Desdi_3416 | -
(3R)-3-Hydroxydecanoyl-[acyl-carrier-protein]:NADP+ oxidoreductase | H(+) + 3-Oxodecanoyl-[acp] + NADPH ⇌ (3R)-3-Hydroxydecanoyl-[acyl-carrier protein] + NADP(+) | intracellular | 1.1.1.100, 2.3.1.85, 2.3.1.86 | Desdi_2306 or Desdi_2678 or Desdi_2707 or Desdi_3193 or Desdi_3194 | -
(3R)-3-Hydroxybutanoyl-[acyl-carrier-protein] hydro-lyase | H2O + trans-Dec-2-enoyl-[acp] ⇌ (3R)-3-Hydroxydecanoyl-[acyl-carrier protein] | intracellular | 2.3.1.85, 2.3.1.86, 4.2.1.58, 4.2.1.59, 4.2.1.60, 4.2.1.61 | Desdi_3416 | -
(3R)-3-Hydroxyoctanoyl-[acyl-carrier-protein]:NADP+ oxidoreductase | H(+) + 3-Oxooctanoyl-[acp] + NADPH ⇌ (3R)-3-Hydroxyoctanoyl-[acyl-carrier protein] + NADP(+) | intracellular | 1.1.1.100, 2.3.1.85, 2.3.1.86 | Desdi_2306 or Desdi_2678 or Desdi_2707 or Desdi_3193 or Desdi_3194 | -
(3R)-3-Hydroxybutanoyl-[acyl-carrier-protein] hydro-lyase | H2O + trans-Oct-2-enoyl-[acp] ⇌ (3R)-3-Hydroxyoctanoyl-[acyl-carrier protein] | intracellular | 2.3.1.85, 2.3.1.86, 4.2.1.58, 4.2.1.59, 4.2.1.61 | Desdi_3416 | -
(3R)-3-Hydroxyhexanoyl-[acyl-carrier-protein]:NADP+ oxidoreductase | H(+) + 3-Oxohexanoyl-[acp] + NADPH ⇌ (R)-3-Hydroxyhexanoyl-[acp] + NADP(+) | intracellular | 1.1.1.100, 2.3.1.85, 2.3.1.86 | Desdi_2306 or Desdi_2678 or Desdi_2707 or Desdi_3193 or Desdi_3194 | -
(3R)-3-Hydroxybutanoyl-[acyl-carrier-protein] hydro-lyase | H2O + trans-Hex-2-enoyl-[acp] ⇌ (R)-3-Hydroxyhexanoyl-[acp] | intracellular | 2.3.1.85, 2.3.1.86, 4.2.1.58, 4.2.1.59 | Desdi_3416 | -
(3R)-3-Hydroxybutanoyl-[acyl-carrier protein]:NADP+ oxidoreductase | H(+) + acetoacetyl-[acyl-carrier protein] + NADPH ⇌ NADP(+) + (3R)-3-Hydroxybutanoyl-[acyl-carrier protein] | intracellular | 1.1.1.100, 2.3.1.85, 2.3.1.86 | Desdi_2306 or Desdi_2678 or Desdi_2707 or Desdi_3193 or Desdi_3194 | -
(3R)-3-Hydroxybutanoyl-[acyl-carrier-protein] hydro-lyase | H2O + But-2-enoyl-[acyl-carrier protein] ⇌ (3R)-3-Hydroxybutanoyl-[acyl-carrier protein] | intracellular | 4.2.1.58, 4.2.1.59 | Desdi_3416 | -
Tetradecanoyl-[acyl-carrier protein]:malonyl-CoA C-acyltransferase(decarboxylating, oxoacyl- and enoyl-reducing and thioester-hydrolysing) | H(+) + trans-Tetradec-2-enoyl-[acp] + NADPH ⇌ NADP(+) + myristoyl-[acyl-carrier protein] | intracellular | 1.3.1.10, 2.3.1.85 | Desdi_2680 | -
Tetradecanoyl-[acyl-carrier protein]:malonyl-CoA C-acyltransferase(decarboxylating, oxoacyl- and enoyl-reducing) | H(+) + NADH(2-) + trans-Tetradec-2-enoyl-[acp] ⇌ myristoyl-[acyl-carrier protein] + NAD(+) | intracellular | 1.3.1.9, 2.3.1.86 | Desdi_2680 | -
Tetradecanoyl-[acyl-carrier protein]:malonyl-[acyl-carrier-protein] C-acyltransferase (decarboxylating) | CO(2) + 3-oxopalmitoyl-[acyl-carrier protein] + holo-[acyl-carrier protein] ⇌ carboxyacetyl-[acyl-carrier protein] + myristoyl-[acyl-carrier protein] | intracellular | 2.3.1.179, 2.3.1.180, 2.3.1.41, 2.3.1.85, 2.3.1.86 | Desdi_2675 | -
Acyl-[acyl-carrier-protein]:malonyl-[acyl-carrier-protein] C-acyltransferase (decarboxylating) | acetyl-[acyl-carrier protein] + carboxyacetyl-[acyl-carrier protein] ⇌ acetoacetyl-[acyl-carrier protein] + CO(2) + holo-[acyl-carrier protein] | intracellular | 2.3.1.179, 2.3.1.180, 2.3.1.41, 2.3.1.85, 2.3.1.86 | Desdi_2681 or Desdi_2675 | -
acetyl-CoA:[acyl-carrier-protein] S-acetyltransferase | CoA + acetyl-[acyl-carrier protein] ⇌ acetyl-CoA(4-) + holo-[acyl-carrier protein] | intracellular | 2.3.1.179, 2.3.1.180, 2.3.1.38, 2.3.1.41, 2.3.1.85, 2.3.1.86 | Desdi_2681 | -
dodecanoyl-[acyl-carrier-protein]:malonyl-[acyl-carrier-protein] C-acyltransferase (decarboxylating) | CO(2) + 3-Oxotetradecanoyl-[acp] + holo-[acyl-carrier protein] ⇌ carboxyacetyl-[acyl-carrier protein] + a dodecanoyl-[acp] | intracellular | 2.3.1.179, 2.3.1.180, 2.3.1.41, 2.3.1.85, 2.3.1.86 | Desdi_2675 | -
Dodecanoyl-[acyl-carrier protein]:malonyl-CoA C-acyltransferase(decarboxylating, oxoacyl- and enoyl-reducing) | H(+) + NADH(2-) + trans-Dodec-2-enoyl-[acp] ⇌ a dodecanoyl-[acp] + NAD(+) | intracellular | 1.3.1.9, 2.3.1.86 | Desdi_2680 | -
Dodecanoyl-[acyl-carrier protein]: malonyl-CoA C-acyltransferase(decarboxylating, oxoacyl- and enoyl-reducing and thioester-hydrolysing) | H(+) + trans-Dodec-2-enoyl-[acp] + NADPH ⇌ NADP(+) + a dodecanoyl-[acp] | intracellular | 1.3.1.10, 2.3.1.85 | Desdi_2680 | -
Decanoyl-[acyl-carrier protein]:malonyl-CoA C-acyltransferase(decarboxylating, oxoacyl- and enoyl-reducing and thioester-hydrolysing) | H(+) + trans-Dec-2-enoyl-[acp] + NADPH ⇌ decanoyl-[acyl-carrier protein] + NADP(+) | intracellular | 1.3.1.10, 2.3.1.85 | Desdi_2680 | -
Decanoyl-[acyl-carrier protein]:malonyl-CoA C-acyltransferase(decarboxylating, oxoacyl- and enoyl-reducing) | H(+) + NADH(2-) + trans-Dec-2-enoyl-[acp] ⇌ decanoyl-[acyl-carrier protein] + NAD(+) | intracellular | 1.3.1.9, 2.3.1.86 | Desdi_2680 | -
Decanoyl-[acyl-carrier protein]:malonyl-[acyl-carrier-protein] C-acyltransferase (decarboxylating) | CO(2) + 3-Oxododecanoyl-[acp] + holo-[acyl-carrier protein] ⇌ decanoyl-[acyl-carrier protein] + carboxyacetyl-[acyl-carrier protein] | intracellular | 2.3.1.179, 2.3.1.180, 2.3.1.41, 2.3.1.85, 2.3.1.86 | Desdi_2675 | -
Octanoyl-[acyl-carrier protein]:malonyl-[acyl-carrier-protein] C-acyltransferase (decarboxylating) | CO(2) + 3-Oxodecanoyl-[acp] + holo-[acyl-carrier protein] ⇌ carboxyacetyl-[acyl-carrier protein] + octanoyl-[acyl-carrier protein] | intracellular | 2.3.1.179, 2.3.1.180, 2.3.1.41, 2.3.1.85, 2.3.1.86 | Desdi_2675 | -
hexanoyl-[acyl-carrier protein]:malonyl-[acyl-carrier-protein] C-acyltransferase (decarboxylating) | CO(2) + 3-Oxooctanoyl-[acp] + holo-[acyl-carrier protein] ⇌ carboxyacetyl-[acyl-carrier protein] + Hexanoyl-[acp] | intracellular | 2.3.1.179, 2.3.1.180, 2.3.1.41, 2.3.1.85, 2.3.1.86 | Desdi_2675 | -
Hexanoyl-[acyl-carrier protein]:malonyl-CoA C-acyltransferase(decarboxylating, oxoacyl- and enoyl-reducing) | H(+) + NADH(2-) + trans-Hex-2-enoyl-[acp] ⇌ Hexanoyl-[acp] + NAD(+) | intracellular | 1.3.1.9, 2.3.1.86 | Desdi_2680 | -
Hexanoyl-[acyl-carrier protein]:oxoacyl- and enoyl-reducing and thioester-hydrolysing) | H(+) + trans-Hex-2-enoyl-[acp] + NADPH ⇌ Hexanoyl-[acp] + NADP(+) | intracellular | 1.3.1.10, 2.3.1.85 | Desdi_2680 | -
Octanoyl-[acyl-carrier protein]:malonyl-CoA C-acyltransferase(decarboxylating, oxoacyl- and enoyl-reducing and thioester-hydrolysing) | H(+) + trans-Oct-2-enoyl-[acp] + NADPH ⇌ NADP(+) + octanoyl-[acyl-carrier protein] | intracellular | 1.3.1.10, 2.3.1.85 | Desdi_2680 | -
Butyryl-[acyl-carrier protein]:malonyl-CoA C-acyltransferase(decarboxylating, oxoacyl- and enoyl-reducing and thioester-hydrolysing) | H(+) + But-2-enoyl-[acyl-carrier protein] + NADPH ⇌ Butyryl-[acp] + NADP(+) | intracellular | 1.3.1.10 | Desdi_2680 | -
Butyryl-[acyl-carrier protein]:malonyl-CoA C-acyltransferase(decarboxylating, oxoacyl- and enoyl-reducing) | H(+) + NADH(2-) + But-2-enoyl-[acyl-carrier protein] ⇌ Butyryl-[acp] + NAD(+) | intracellular | 1.3.1.9, 2.3.1.86 | Desdi_2680 | -
butyryl-[acyl-carrier protein]:malonyl-[acyl-carrier-protein] C-acyltransferase (decarboxylating) | CO(2) + 3-Oxohexanoyl-[acp] + holo-[acyl-carrier protein] ⇌ carboxyacetyl-[acyl-carrier protein] + Butyryl-[acp] | intracellular | 2.3.1.179, 2.3.1.180, 2.3.1.41, 2.3.1.85, 2.3.1.86 | Desdi_2675 | -
Malonyl-CoA:[acyl-carrier-protein] S-malonyltransferase | CoA + carboxyacetyl-[acyl-carrier protein] ⇌ malonyl-CoA(5-) + holo-[acyl-carrier protein] | intracellular | 2.3.1.0, 2.3.1.39, 2.3.1.85, 2.3.1.86 | Desdi_2679 | -
Acetyl-CoA:carbon-dioxide ligase (ADP-forming) | H(+) + malonyl-CoA(5-) + ADP + phosphate ⇌ acetyl-CoA(4-) + ATP + bicarbonate | intracellular | 6.4.1.2 | Desdi_1595 or Desdi_1596 or Desdi_2432 | -
Octanoyl-[acyl-carrier protein]:malonyl-CoA C-acyltransferase(decarboxylating, oxoacyl- and enoyl-reducing) | H(+) + NADH(2-) + trans-Oct-2-enoyl-[acp] ⇌ NAD(+) + octanoyl-[acyl-carrier protein] | intracellular | 1.3.1.9, 2.3.1.86 | Desdi_2680 | -
R07765 | H(+) + NADH(2-) + (2E)-Octadecenoyl-[acp] ⇌ Octadecanoyl-[acyl-carrier protein] + NAD(+) | intracellular | 1.3.1.93 | Desdi_2680 | -